Nucleotide salvage pathway in Streptococcus agalactiae CCUG 39096 A
Subsystem of AGORA2 Streptococcus agalactiae CCUG 39096 A, a genome-scale metabolic model of Streptococcus agalactiae CCUG 39096 A, version 2.01. It holds 4 reactions and 8 genes.

1. Adenine Phosphoribosyltransferase, EC 2.4.2.7, 2.4.2.8
   Adenine + 5-Phospho-alpha-D-ribose 1-diphosphate => AMP + Diphosphate  (cytosol)
   Genes: WP_000365344.1 or SAG0067_RS115200

2. Guanine Phosphoribosyltransferase, EC 2.4.2.22, 2.4.2.7, 2.4.2.8
   Guanine + 5-Phospho-alpha-D-ribose 1-diphosphate => GMP + Diphosphate  (cytosol)
   Genes: hpt or SAG0067_RS120855

3. Hypoxanthine Phosphoribosyltransferase (Hypoxanthine), EC 2.4.2.8
   Hypoxanthine + 5-Phospho-alpha-D-ribose 1-diphosphate => IMP + Diphosphate  (cytosol)
   Genes: SAG0067_RS120855 or hpt

4. uracil phosphoribosyltransferase, EC 2.4.2.9
   5-Phospho-alpha-D-ribose 1-diphosphate + uracil => Diphosphate + UMP  (cytosol)
   Genes: SAG0067_RS113660 and (upp or SAG0067_RS113660 or SAG0067_RS112890 or QOR44_RS02145)

Genes: WP_000365344.1, SAG0067_RS115200, hpt, SAG0067_RS120855, SAG0067_RS113660, upp, SAG0067_RS112890, QOR44_RS02145